One subsystem of SRR9275548.asm1 (Gibbons-Lab/2021_microbiome_course_data), a genome-scale metabolic model of an organism or community that the file does not name: 9 reactions and 25 genes.
The model file names no subsystems; reactions are grouped by the subsystem or pathway that their identifiers have in BiGG, VMH, KEGG or MetaCyc, so a group may be only a fragment of its pathway.

reaction | equation | compartment | EC | gene rule | PMID
Glutaminase | L-Glutamine + H2O => L-Glutamate + Ammonium | periplasm | 1.4.1.13, 1.4.7.1, 3.5.1.2, 3.5.1.38, 4.3.3.6, 6.3.4.2, 6.3.5.2, 6.3.5.4, 6.3.5.5 | k141_100_27 or k141_529_61 | -
UDP N acetylglucosamine diphosphorylase | N-Acetyl-D-glucosamine 1-phosphate + H+ + UTP <=> Diphosphate + UDP-N-acetyl-D-galactosamine | cytosol | 2.7.7.23 | k141_269_2 | -
Glutamine synthetase | ATP + L-Glutamate + Ammonium => ADP + L-Glutamine + H+ + Phosphate | cytosol | 6.3.1.2 | k141_1505_32 or k141_598_1 or k141_97_5 | -
Glutaminase | L-Glutamine + H2O => L-Glutamate + Ammonium | cytosol | 1.4.1.13, 1.4.7.1, 3.5.1.2, 3.5.1.38, 4.3.3.6, 6.3.4.2, 6.3.5.2, 6.3.5.4, 6.3.5.5 | k141_106_1 or k141_116_34 or k141_1477_160 or k141_1477_161 or k141_1477_52 or k141_1640_2 or k141_194_46 or k141_513_18 or k141_529_61 or k141_722_8 or (k141_779_3 and k141_779_4) | -
Glutamate Decarboxylase | L-Glutamate + H+ => 4-Aminobutanoate + CO2 | cytosol | 4.1.1.15 | k141_1477_51 or k141_462_32 | -
Glutamate dehydrogenase  NAD | L-Glutamate + H2O + Nicotinamide adenine dinucleotide <=> 2-Oxoglutarate + H+ + Nicotinamide adenine dinucleotide - reduced + Ammonium | cytosol | 1.4.1.2, 1.4.1.3, 1.4.1.4 | k141_446_18 | -
Glutamate dehydrogenase (NADP) | L-Glutamate + H2O + Nicotinamide adenine dinucleotide phosphate <=> 2-Oxoglutarate + H+ + Nicotinamide adenine dinucleotide phosphate - reduced + Ammonium | cytosol | 1.4.1.13, 1.4.1.3, 1.4.1.4 | k141_446_18 or (k141_116_34 and k141_1477_170) | -
Glutamate synthase  NADH2 | 2-Oxoglutarate + L-Glutamine + H+ + Nicotinamide adenine dinucleotide - reduced => 2 L-Glutamate + Nicotinamide adenine dinucleotide | cytosol | 1.4.1.14 | k141_116_34 or k141_1477_170 or k141_1477_22 or (k141_1477_170 and k141_1477_171) or (k141_1477_170 and k141_1637_2 and k141_1637_3) | -
Glutamate synthase (NADPH) | 2-Oxoglutarate + L-Glutamine + H+ + Nicotinamide adenine dinucleotide phosphate - reduced => 2 L-Glutamate + Nicotinamide adenine dinucleotide phosphate | cytosol | 1.4.1.13 | k141_116_34 or k141_1477_170 or k141_1477_22 or (k141_116_34 and k141_1477_170) or (k141_1477_170 and k141_1477_171) | -

Subsystem: Glutamate metabolism